Exchange and demand reactions in an organism or community that the file does not name
Subsystem of 4B03 (sirno/niche_expansion_data), a genome-scale metabolic model of an organism or community that the file does not name. It holds 183 reactions.

Boundary reactions, extracellular space, both ways: D-Glucose; H2O; 1,4-alpha-D-glucan; H+; Bicarbonate; L-Leucine; 3 Hydroxyphenylacetic acid; 3-Methylbutanoic acid; 4-Hydroxybenzaldehyde; 4-Hydroxy-benzyl alcohol; L-Alanine; Chloride; L-Arabinose; Acetoacetate; Acetaldehyde; N-Acetyl-D-glucosamine; Acetate; Choline; Phosphate; R Acetoin; Adenosine; Ammonium; Adenine; L-Malate; L-Asparagine; D-Alanine; L-Glutamine; Glycine; L-Serine; L-Threonine; L-Arginine; Maltose; Maltotriose; Starch n=1200 repeat units (300 repeat units amylose, 900 repeat units amylopectin, corresponds to potatoe starch); Amylose (n=300 repeat units, alpha-1,4-glc); D Arabinose; Fe3+; L-Lysine; Ornithine; L-Aspartate; Arsenite; Arsenate; Potassium; L-Proline; Cellobiose; Methanol; Butanol; Butyrate (n-C4:0); Benzaldehyde; Benzoate; Calcium; Cellulose (n=4 repeating units); Choline sulfate; Magnesium; Mn2+; Co2+; Zinc; Formate; Cold adapted KDO(2)-lipid (A); Oxalate; CO2; Cytosine; Cu2+; Cyanate; O2; L-Glutamate; Cytidine; Diacetyl; Deoxyadenosine; Decanoate (n-C10:0); Deoxycytidine; Dodecanoate (n-C12:0); Deoxyribose; D-Serine; Deoxyuridine; Celluose (n=500 repeating units, beta-1,4 glc); D-Galacturonate; Hexadecanoate (n-C16:0); Hexadecenoate (n-C16:1); Octadecanoate (n-C18:0); Octadecenoate (n-C18:1); Tetradecanoate (n-C14:0); Ethanolamine; Ethanol; H2; Fe2+; Fe(III)dicitrate; Enterochelin; Fe-enterobactin; Ferrioxamine-E-fe; Ferrioxamine-E; D-Fructose; L-Fucose; Sn-Glycero-3-phosphocholine; Sn-Glycero-3-phospho-1-inositol; Glycerophosphoserine; D-Galactose; D-Galactonate; Galactitol; D-Glucosamine; Reduced glutathione; Glucomannan (n=4 repeat units, glc beta-1,4 man); Glucomannan (n=600 repeat units, glc beta-1,4 man); Glucomannan (n=6 repeat units, glc beta-1,4 man); D-Glucuronate; Beta-1,3/1,4-glucan (Barley, n=1500, Glc beta1->3,4 Glc); Beta-1,3/1,4-glucan (Barley, n=6, Glc beta1->3,4 Glc); Beta-1,3/1,4-glucan (Barley, n=4, Glc beta1->3,4 Glc); Glycerol 3-phosphate; D-Glyceraldehyde; Glycine betaine; Glycerol 2-phosphate; Glycogen (n=1500 repeat units) (glc alpha 1,4/6 glc); Glycerol; Oxidized glutathione; Hydrogen peroxide; Guanine; Hydrogen sulfide; Protoheme; L-Histidine; 4-Hydroxyphenylacetate; Hypoxanthine; Taurine; L-Isoleucine; Myo-Inositol; KDO(2)-lipid IV(A); Lactose; KDO(2)-lipid (A); L-Lactate; Laminaribiose; Laminarin (n=30 repeat units, beta -1,3 glc); Maltoheptaose; Maltohexaose; Maltopentaose; Maltotetraose; D-Mannose 1-phosphate; D-Mannose; Mannotetraose; L-Methionine; L Methionine S oxide; Molybdate; Undecaprenyl diphosphate; NMN; Nitrite; N Ribosylnicotinamide C11H15N2O5; Nitrate; Uridine; Octanoate (n-C8:0); Phenylacetic acid; Propionate (n-C3:0).
Boundary reactions, extracellular space, both ways: L-Prolinylglycine; Putrescine; Pyruvate; Sulfate; L-Valine; Raffinose; Spermidine; Urea; D-Ribose; Salmochelin-S4-Fe-III; Salmochelin-S4; D-Sorbitol; Sulfite; Sulfur; Sucrose; Thymidine; Trimethylamine; Trimethylamine N-oxide; Toluene; Trehalose; Thiosulfate; Tetradecenoate (n-C14:1); Undecaprenyl phosphate; Vanillate; Xanthine; Xanthosine.
Boundary reactions, cytosol, leaves the system: 2-Octaprenyl-6-hydroxyphenol; 4-Hydroxy-benzyl alcohol; 5'-deoxyribose; Bis-molybdopterin guanine dinucleotide; Heme O; Lipoate (protein bound); Siroheme.